Reactions with no subsystem in Saccharomyces cerevisiae S288C (part 84 of 103)
Subsystem of RBA model of TFA model of The Consensus Genome-Scale Metabolic Model of Yeast (SchubertP/DeleteriousGenes), a genome-scale metabolic model of Saccharomyces cerevisiae S288C. It holds 8844 reactions and 1384 genes.

- 0.054 Ala-tRNA(Ala) [cytoplasm] + 1.222 GTP [cytoplasm] + 4.277 H2O [cytoplasm] + 0.006 Cys-tRNA(Cys) [cytoplasm] + 0.02 Asp-tRNA(Asp) [cytoplasm] + 0.029 Glu-tRNA(Glu) [cytoplasm] + 0.04 Phe-tRNA(Phe) [cytoplasm] + 0.045 Gly-tRNA(Gly) [cytoplasm] + 0.009 His-tRNA(His) [cytoplasm] + 0.061 Ile-tRNA(Ile) [cytoplasm] + 0.026 Lys-tRNA(Lys) [cytoplasm] + 0.046 Leu-tRNA(Leu) [cytoplasm] + 0.012 Met-tRNA(Met) [cytoplasm] + 0.03 Asn-tRNA(Asn) [cytoplasm] + 0.023 Pro-tRNA(Pro) [cytoplasm] + 0.019 Gln-tRNA(Gln) [cytoplasm] + 0.021 Arg-tRNA(Arg) [cytoplasm] + 0.045 Ser-tRNA(Ser) [cytoplasm] + 0.031 Thr-tRNA(Thr) [cytoplasm] + 0.051 Val-tRNA(Val) [cytoplasm] + 0.016 Trp-tRNA(Trp) [cytoplasm] + 0.027 Tyr-tRNA(Tyr) [cytoplasm] + 3.055 ATP [cytoplasm] + 0.001 GPI anchored protein (1 short and 1 long chain FAs) [endoplasmic reticulum] + 0.002 protein N-glycosylated [cell envelope] → 0.054 tRNA(Ala) [cytoplasm] + 1.222 GDP [cytoplasm] + 4.277 phosphate [cytoplasm] + 4.888 H+ [cytoplasm] + 0.006 tRNA(Cys) [cytoplasm] + 0.02 tRNA(Asp) [cytoplasm] + 0.029 tRNA(Glu) [cytoplasm] + 0.04 tRNA(Phe) [cytoplasm] + 0.045 tRNA(Gly) [cytoplasm] + 0.009 tRNA(His) [cytoplasm] + 0.061 tRNA(Ile) [cytoplasm] + 0.026 tRNA(Lys) [cytoplasm] + 0.046 tRNA(Leu) [cytoplasm] + 0.012 tRNA(Met) [cytoplasm] + 0.03 tRNA(Asn) [cytoplasm] + 0.023 tRNA(Pro) [cytoplasm] + 0.019 tRNA(Gln) [cytoplasm] + 0.021 tRNA(Arg) [cytoplasm] + 0.045 tRNA(Ser) [cytoplasm] + 0.031 tRNA(Thr) [cytoplasm] + 0.051 tRNA(Val) [cytoplasm] + 0.016 tRNA(Trp) [cytoplasm] + 0.027 tRNA(Tyr) [cytoplasm] + 0.611 capacity pm_translation [cytoplasm] + 3.055 ADP [cytoplasm] + 0.03055 capacity pm_folding [cytoplasm] + 0.003 protein [endoplasmic reticulum] + 0.611 capacity pm_secretion [cytoplasm] + macromolecule YNL268W (P32487) [cell envelope]. production reaction for YNL268W (µmol), no gene assigned.
- macromolecule YNL268W (P32487) [cell envelope] → 0.611 compartment density for ce [cell envelope] + 0.611 compartment density for cell [cell]. LYSt2r_iso3_enzyme concentration (µmol), encoded by LYP1 [YNL268W].
- 0.043 Ala-tRNA(Ala) [cytoplasm] + 1.146 GTP [cytoplasm] + 4.011 H2O [cytoplasm] + 0.007 Cys-tRNA(Cys) [cytoplasm] + 0.018 Asp-tRNA(Asp) [cytoplasm] + 0.028 Glu-tRNA(Glu) [cytoplasm] + 0.045 Phe-tRNA(Phe) [cytoplasm] + 0.044 Gly-tRNA(Gly) [cytoplasm] + 0.003 His-tRNA(His) [cytoplasm] + 0.054 Ile-tRNA(Ile) [cytoplasm] + 0.024 Lys-tRNA(Lys) [cytoplasm] + 0.054 Leu-tRNA(Leu) [cytoplasm] + 0.012 Met-tRNA(Met) [cytoplasm] + 0.018 Asn-tRNA(Asn) [cytoplasm] + 0.024 Pro-tRNA(Pro) [cytoplasm] + 0.018 Gln-tRNA(Gln) [cytoplasm] + 0.024 Arg-tRNA(Arg) [cytoplasm] + 0.051 Ser-tRNA(Ser) [cytoplasm] + 0.026 Thr-tRNA(Thr) [cytoplasm] + 0.044 Val-tRNA(Val) [cytoplasm] + 0.016 Trp-tRNA(Trp) [cytoplasm] + 0.02 Tyr-tRNA(Tyr) [cytoplasm] + 2.865 ATP [cytoplasm] + 0.001 GPI anchored protein (1 short and 1 long chain FAs) [endoplasmic reticulum] + 0.002 protein N-glycosylated [cell envelope] → 0.043 tRNA(Ala) [cytoplasm] + 1.146 GDP [cytoplasm] + 4.011 phosphate [cytoplasm] + 4.584 H+ [cytoplasm] + 0.007 tRNA(Cys) [cytoplasm] + 0.018 tRNA(Asp) [cytoplasm] + 0.028 tRNA(Glu) [cytoplasm] + 0.045 tRNA(Phe) [cytoplasm] + 0.044 tRNA(Gly) [cytoplasm] + 0.003 tRNA(His) [cytoplasm] + 0.054 tRNA(Ile) [cytoplasm] + 0.024 tRNA(Lys) [cytoplasm] + 0.054 tRNA(Leu) [cytoplasm] + 0.012 tRNA(Met) [cytoplasm] + 0.018 tRNA(Asn) [cytoplasm] + 0.024 tRNA(Pro) [cytoplasm] + 0.018 tRNA(Gln) [cytoplasm] + 0.024 tRNA(Arg) [cytoplasm] + 0.051 tRNA(Ser) [cytoplasm] + 0.026 tRNA(Thr) [cytoplasm] + 0.044 tRNA(Val) [cytoplasm] + 0.016 tRNA(Trp) [cytoplasm] + 0.02 tRNA(Tyr) [cytoplasm] + 0.573 capacity pm_translation [cytoplasm] + 2.865 ADP [cytoplasm] + 0.02865 capacity pm_folding [cytoplasm] + 0.003 protein [endoplasmic reticulum] + 0.573 capacity pm_secretion [cytoplasm] + macromolecule YNL270C (P38971) [cell envelope]. production reaction for YNL270C (µmol), no gene assigned.
- macromolecule YNL270C (P38971) [cell envelope] → 0.573 compartment density for ce [cell envelope] + 0.573 compartment density for cell [cell]. ARGt2r_iso3_enzyme concentration (µmol), encoded by ALP1 [YNL270C].
- 0.021 Ala-tRNA(Ala) + 0.7 GTP + 1.05 H2O + 0.004 Cys-tRNA(Cys) + 0.016 Asp-tRNA(Asp) + 0.032 Glu-tRNA(Glu) + 0.013 Phe-tRNA(Phe) + 0.028 Gly-tRNA(Gly) + 0.011 His-tRNA(His) + 0.022 Ile-tRNA(Ile) + 0.023 Lys-tRNA(Lys) + 0.033 Leu-tRNA(Leu) + 0.006 Met-tRNA(Met) + 0.018 Asn-tRNA(Asn) + 0.018 Pro-tRNA(Pro) + 0.011 Gln-tRNA(Gln) + 0.018 Arg-tRNA(Arg) + 0.018 Ser-tRNA(Ser) + 0.018 Thr-tRNA(Thr) + 0.032 Val-tRNA(Val) + 0.003 Trp-tRNA(Trp) + 0.005 Tyr-tRNA(Tyr) + 0.35 ATP → 0.021 tRNA(Ala) + 0.7 GDP + 1.05 phosphate + 1.4 H+ + 0.004 tRNA(Cys) + 0.016 tRNA(Asp) + 0.032 tRNA(Glu) + 0.013 tRNA(Phe) + 0.028 tRNA(Gly) + 0.011 tRNA(His) + 0.022 tRNA(Ile) + 0.023 tRNA(Lys) + 0.033 tRNA(Leu) + 0.006 tRNA(Met) + 0.018 tRNA(Asn) + 0.018 tRNA(Pro) + 0.011 tRNA(Gln) + 0.018 tRNA(Arg) + 0.018 tRNA(Ser) + 0.018 tRNA(Thr) + 0.032 tRNA(Val) + 0.003 tRNA(Trp) + 0.005 tRNA(Tyr) + 0.35 capacity pm_translation + 0.35 ADP + 0.0175 capacity pm_folding + macromolecule YNL274C (P53839) in the cytoplasm. production reaction for YNL274C (µmol), no gene assigned.
- macromolecule YNL274C (P53839) [cytoplasm] + 19.548 fwd efficiency GLYCLTDx_enzyme [cytoplasm] + 19.548 rev efficiency GLYCLTDx_enzyme [cytoplasm] → 0.35 compartment density for c [cytoplasm] + 0.35 compartment density for cell [cell]. GLYCLTDx_enzyme concentration (µmol), encoded by GOR1 [YNL274C].
- 0.031 Ala-tRNA(Ala) [cytoplasm] + 1.152 GTP [cytoplasm] + 4.032 H2O [cytoplasm] + 0.01 Cys-tRNA(Cys) [cytoplasm] + 0.026 Asp-tRNA(Asp) [cytoplasm] + 0.021 Glu-tRNA(Glu) [cytoplasm] + 0.052 Phe-tRNA(Phe) [cytoplasm] + 0.032 Gly-tRNA(Gly) [cytoplasm] + 0.011 His-tRNA(His) [cytoplasm] + 0.044 Ile-tRNA(Ile) [cytoplasm] + 0.026 Lys-tRNA(Lys) [cytoplasm] + 0.065 Leu-tRNA(Leu) [cytoplasm] + 0.014 Met-tRNA(Met) [cytoplasm] + 0.025 Asn-tRNA(Asn) [cytoplasm] + 0.026 Pro-tRNA(Pro) [cytoplasm] + 0.018 Gln-tRNA(Gln) [cytoplasm] + 0.023 Arg-tRNA(Arg) [cytoplasm] + 0.048 Ser-tRNA(Ser) [cytoplasm] + 0.038 Thr-tRNA(Thr) [cytoplasm] + 0.041 Val-tRNA(Val) [cytoplasm] + 0.006 Trp-tRNA(Trp) [cytoplasm] + 0.019 Tyr-tRNA(Tyr) [cytoplasm] + 2.88 ATP [cytoplasm] + 0.001 GPI anchored protein (1 short and 1 long chain FAs) [endoplasmic reticulum] + 0.002 protein N-glycosylated [cell envelope] → 0.031 tRNA(Ala) [cytoplasm] + 1.152 GDP [cytoplasm] + 4.032 phosphate [cytoplasm] + 4.608 H+ [cytoplasm] + 0.01 tRNA(Cys) [cytoplasm] + 0.026 tRNA(Asp) [cytoplasm] + 0.021 tRNA(Glu) [cytoplasm] + 0.052 tRNA(Phe) [cytoplasm] + 0.032 tRNA(Gly) [cytoplasm] + 0.011 tRNA(His) [cytoplasm] + 0.044 tRNA(Ile) [cytoplasm] + 0.026 tRNA(Lys) [cytoplasm] + 0.065 tRNA(Leu) [cytoplasm] + 0.014 tRNA(Met) [cytoplasm] + 0.025 tRNA(Asn) [cytoplasm] + 0.026 tRNA(Pro) [cytoplasm] + 0.018 tRNA(Gln) [cytoplasm] + 0.023 tRNA(Arg) [cytoplasm] + 0.048 tRNA(Ser) [cytoplasm] + 0.038 tRNA(Thr) [cytoplasm] + 0.041 tRNA(Val) [cytoplasm] + 0.006 tRNA(Trp) [cytoplasm] + 0.019 tRNA(Tyr) [cytoplasm] + 0.576 capacity pm_translation [cytoplasm] + 2.88 ADP [cytoplasm] + 0.0288 capacity pm_folding [cytoplasm] + 0.003 protein [endoplasmic reticulum] + 0.576 capacity pm_secretion [cytoplasm] + macromolecule YNL275W (P53838) [cell envelope]. production reaction for YNL275W (µmol), no gene assigned.
- macromolecule YNL275W (P53838) [cell envelope] + 12.0974 fwd efficiency Clt_iso2_enzyme [cytoplasm] + 6.65358 rev efficiency Clt_iso2_enzyme [cytoplasm] → 0.576 compartment density for ce [cell envelope] + 0.576 compartment density for cell [cell]. Clt_iso2_enzyme concentration (µmol), encoded by BOR1 [YNL275W].
- 0.037 Ala-tRNA(Ala) + 0.972 GTP + 1.458 H2O + 0.007 Cys-tRNA(Cys) + 0.025 Asp-tRNA(Asp) + 0.032 Glu-tRNA(Glu) + 0.017 Phe-tRNA(Phe) + 0.032 Gly-tRNA(Gly) + 0.009 His-tRNA(His) + 0.032 Ile-tRNA(Ile) + 0.025 Lys-tRNA(Lys) + 0.041 Leu-tRNA(Leu) + 0.008 Met-tRNA(Met) + 0.02 Asn-tRNA(Asn) + 0.019 Pro-tRNA(Pro) + 0.023 Gln-tRNA(Gln) + 0.021 Arg-tRNA(Arg) + 0.051 Ser-tRNA(Ser) + 0.032 Thr-tRNA(Thr) + 0.031 Val-tRNA(Val) + 0.008 Trp-tRNA(Trp) + 0.016 Tyr-tRNA(Tyr) + 0.486 ATP → 0.037 tRNA(Ala) + 0.972 GDP + 1.458 phosphate + 1.944 H+ + 0.007 tRNA(Cys) + 0.025 tRNA(Asp) + 0.032 tRNA(Glu) + 0.017 tRNA(Phe) + 0.032 tRNA(Gly) + 0.009 tRNA(His) + 0.032 tRNA(Ile) + 0.025 tRNA(Lys) + 0.041 tRNA(Leu) + 0.008 tRNA(Met) + 0.02 tRNA(Asn) + 0.019 tRNA(Pro) + 0.023 tRNA(Gln) + 0.021 tRNA(Arg) + 0.051 tRNA(Ser) + 0.032 tRNA(Thr) + 0.031 tRNA(Val) + 0.008 tRNA(Trp) + 0.016 tRNA(Tyr) + 0.486 capacity pm_translation + 0.486 ADP + 0.0243 capacity pm_folding + macromolecule YNL277W (P08465) in the cytoplasm. production reaction for YNL277W (µmol), no gene assigned.
- 2 macromolecule YNL277W (P08465) [cytoplasm] + 88.4689 fwd efficiency HSERTA_enzyme [cytoplasm] → 0.972 compartment density for c [cytoplasm] + 0.972 compartment density for cell [cell]. HSERTA_enzyme concentration (µmol), encoded by MET2 [YNL277W].
- 0.016 Ala-tRNA(Ala) + 0.876 GTP + 1.314 H2O + 0.007 Cys-tRNA(Cys) + 0.015 Asp-tRNA(Asp) + 0.019 Glu-tRNA(Glu) + 0.028 Phe-tRNA(Phe) + 0.037 Gly-tRNA(Gly) + 0.009 His-tRNA(His) + 0.036 Ile-tRNA(Ile) + 0.025 Lys-tRNA(Lys) + 0.065 Leu-tRNA(Leu) + 0.01 Met-tRNA(Met) + 0.02 Asn-tRNA(Asn) + 0.015 Pro-tRNA(Pro) + 0.014 Gln-tRNA(Gln) + 0.018 Arg-tRNA(Arg) + 0.023 Ser-tRNA(Ser) + 0.019 Thr-tRNA(Thr) + 0.024 Val-tRNA(Val) + 0.013 Trp-tRNA(Trp) + 0.025 Tyr-tRNA(Tyr) + 0.438 ATP → 0.016 tRNA(Ala) + 0.876 GDP + 1.314 phosphate + 1.752 H+ + 0.007 tRNA(Cys) + 0.015 tRNA(Asp) + 0.019 tRNA(Glu) + 0.028 tRNA(Phe) + 0.037 tRNA(Gly) + 0.009 tRNA(His) + 0.036 tRNA(Ile) + 0.025 tRNA(Lys) + 0.065 tRNA(Leu) + 0.01 tRNA(Met) + 0.02 tRNA(Asn) + 0.015 tRNA(Pro) + 0.014 tRNA(Gln) + 0.018 tRNA(Arg) + 0.023 tRNA(Ser) + 0.019 tRNA(Thr) + 0.024 tRNA(Val) + 0.013 tRNA(Trp) + 0.025 tRNA(Tyr) + 0.438 capacity pm_translation + 0.438 ADP + 0.0219 capacity pm_folding + macromolecule YNL280C (P32462) in the cytoplasm. production reaction for YNL280C (µmol), no gene assigned.
- macromolecule YNL280C (P32462) [cytoplasm] + 1390.19 fwd efficiency C14STR_enzyme [cytoplasm] → 0.438 compartment density for c [cytoplasm] + 0.438 compartment density for cell [cell]. C14STR_enzyme concentration (µmol), encoded by ERG24 [YNL280C].
- 0.019 Ala-tRNA(Ala) [cytoplasm] + 0.644 GTP [cytoplasm] + 1.288 H2O [cytoplasm] + 0.01 Asp-tRNA(Asp) [cytoplasm] + 0.016 Glu-tRNA(Glu) [cytoplasm] + 0.016 Phe-tRNA(Phe) [cytoplasm] + 0.029 Gly-tRNA(Gly) [cytoplasm] + 0.006 His-tRNA(His) [cytoplasm] + 0.016 Ile-tRNA(Ile) [cytoplasm] + 0.039 Lys-tRNA(Lys) [cytoplasm] + 0.034 Leu-tRNA(Leu) [cytoplasm] + 0.007 Met-tRNA(Met) [cytoplasm] + 0.013 Asn-tRNA(Asn) [cytoplasm] + 0.016 Pro-tRNA(Pro) [cytoplasm] + 0.013 Gln-tRNA(Gln) [cytoplasm] + 0.022 Arg-tRNA(Arg) [cytoplasm] + 0.023 Ser-tRNA(Ser) [cytoplasm] + 0.013 Thr-tRNA(Thr) [cytoplasm] + 0.017 Val-tRNA(Val) [cytoplasm] + 0.004 Trp-tRNA(Trp) [cytoplasm] + 0.009 Tyr-tRNA(Tyr) [cytoplasm] + 0.644 ATP [cytoplasm] + 0.322 ATP [mitochondrion] + 0.322 H2O [mitochondrion] → 0.019 tRNA(Ala) [cytoplasm] + 0.644 GDP [cytoplasm] + 1.288 phosphate [cytoplasm] + 1.61 H+ [cytoplasm] + 0.01 tRNA(Asp) [cytoplasm] + 0.016 tRNA(Glu) [cytoplasm] + 0.016 tRNA(Phe) [cytoplasm] + 0.029 tRNA(Gly) [cytoplasm] + 0.006 tRNA(His) [cytoplasm] + 0.016 tRNA(Ile) [cytoplasm] + 0.039 tRNA(Lys) [cytoplasm] + 0.034 tRNA(Leu) [cytoplasm] + 0.007 tRNA(Met) [cytoplasm] + 0.013 tRNA(Asn) [cytoplasm] + 0.016 tRNA(Pro) [cytoplasm] + 0.013 tRNA(Gln) [cytoplasm] + 0.022 tRNA(Arg) [cytoplasm] + 0.023 tRNA(Ser) [cytoplasm] + 0.013 tRNA(Thr) [cytoplasm] + 0.017 tRNA(Val) [cytoplasm] + 0.004 tRNA(Trp) [cytoplasm] + 0.009 tRNA(Tyr) [cytoplasm] + 0.322 capacity pm_translation [cytoplasm] + 0.644 ADP [cytoplasm] + 0.0161 capacity pm_folding [cytoplasm] + 0.0161 capacity pm_tom_translocation [cytoplasm] + 0.322 ADP [mitochondrion] + 0.322 phosphate [mitochondrion] + 0.322 H+ [mitochondrion] + 0.0161 capacity pm_tim23_translocation [cytoplasm] + macromolecule YNL284C (P36520) [mitochondrion]. production reaction for YNL284C (µmol), no gene assigned.
- 0.025 Ala-tRNA(Ala) + 0.806 GTP + 1.209 H2O + 0.002 Cys-tRNA(Cys) + 0.022 Asp-tRNA(Asp) + 0.041 Glu-tRNA(Glu) + 0.012 Phe-tRNA(Phe) + 0.023 Gly-tRNA(Gly) + 0.008 His-tRNA(His) + 0.019 Ile-tRNA(Ile) + 0.044 Lys-tRNA(Lys) + 0.036 Leu-tRNA(Leu) + 0.007 Met-tRNA(Met) + 0.014 Asn-tRNA(Asn) + 0.015 Pro-tRNA(Pro) + 0.02 Gln-tRNA(Gln) + 0.015 Arg-tRNA(Arg) + 0.031 Ser-tRNA(Ser) + 0.024 Thr-tRNA(Thr) + 0.031 Val-tRNA(Val) + 0.002 Trp-tRNA(Trp) + 0.012 Tyr-tRNA(Tyr) + 0.403 ATP → 0.025 tRNA(Ala) + 0.806 GDP + 1.209 phosphate + 1.612 H+ + 0.002 tRNA(Cys) + 0.022 tRNA(Asp) + 0.041 tRNA(Glu) + 0.012 tRNA(Phe) + 0.023 tRNA(Gly) + 0.008 tRNA(His) + 0.019 tRNA(Ile) + 0.044 tRNA(Lys) + 0.036 tRNA(Leu) + 0.007 tRNA(Met) + 0.014 tRNA(Asn) + 0.015 tRNA(Pro) + 0.02 tRNA(Gln) + 0.015 tRNA(Arg) + 0.031 tRNA(Ser) + 0.024 tRNA(Thr) + 0.031 tRNA(Val) + 0.002 tRNA(Trp) + 0.012 tRNA(Tyr) + 0.403 capacity pm_translation + 0.403 ADP + 0.02015 capacity pm_folding + macromolecule YNL292W (P48567) in the cytoplasm. production reaction for YNL292W (µmol), no gene assigned.
- macromolecule YNL292W (P48567) [cytoplasm] + 11.97 fwd efficiency r_1095_iso3_enzyme [cytoplasm] + 11.97 rev efficiency r_1095_iso3_enzyme [cytoplasm] → 0.403 compartment density for c [cytoplasm] + 0.403 compartment density for cell [cell]. r_1095_iso3_enzyme concentration (µmol), encoded by PUS4 [YNL292W].
- 0.009 Ala-tRNA(Ala) [cytoplasm] + 0.434 GTP [cytoplasm] + 0.868 H2O [cytoplasm] + 0.002 Cys-tRNA(Cys) [cytoplasm] + 0.009 Asp-tRNA(Asp) [cytoplasm] + 0.011 Glu-tRNA(Glu) [cytoplasm] + 0.012 Phe-tRNA(Phe) [cytoplasm] + 0.016 Gly-tRNA(Gly) [cytoplasm] + 0.003 His-tRNA(His) [cytoplasm] + 0.01 Ile-tRNA(Ile) [cytoplasm] + 0.025 Lys-tRNA(Lys) [cytoplasm] + 0.016 Leu-tRNA(Leu) [cytoplasm] + 0.006 Met-tRNA(Met) [cytoplasm] + 0.013 Asn-tRNA(Asn) [cytoplasm] + 0.007 Pro-tRNA(Pro) [cytoplasm] + 0.005 Gln-tRNA(Gln) [cytoplasm] + 0.012 Arg-tRNA(Arg) [cytoplasm] + 0.02 Ser-tRNA(Ser) [cytoplasm] + 0.013 Thr-tRNA(Thr) [cytoplasm] + 0.018 Val-tRNA(Val) [cytoplasm] + 0.003 Trp-tRNA(Trp) [cytoplasm] + 0.007 Tyr-tRNA(Tyr) [cytoplasm] + 0.434 ATP [cytoplasm] + 0.217 ATP [mitochondrion] + 0.217 H2O [mitochondrion] → 0.009 tRNA(Ala) [cytoplasm] + 0.434 GDP [cytoplasm] + 0.868 phosphate [cytoplasm] + 1.085 H+ [cytoplasm] + 0.002 tRNA(Cys) [cytoplasm] + 0.009 tRNA(Asp) [cytoplasm] + 0.011 tRNA(Glu) [cytoplasm] + 0.012 tRNA(Phe) [cytoplasm] + 0.016 tRNA(Gly) [cytoplasm] + 0.003 tRNA(His) [cytoplasm] + 0.01 tRNA(Ile) [cytoplasm] + 0.025 tRNA(Lys) [cytoplasm] + 0.016 tRNA(Leu) [cytoplasm] + 0.006 tRNA(Met) [cytoplasm] + 0.013 tRNA(Asn) [cytoplasm] + 0.007 tRNA(Pro) [cytoplasm] + 0.005 tRNA(Gln) [cytoplasm] + 0.012 tRNA(Arg) [cytoplasm] + 0.02 tRNA(Ser) [cytoplasm] + 0.013 tRNA(Thr) [cytoplasm] + 0.018 tRNA(Val) [cytoplasm] + 0.003 tRNA(Trp) [cytoplasm] + 0.007 tRNA(Tyr) [cytoplasm] + 0.217 capacity pm_translation [cytoplasm] + 0.434 ADP [cytoplasm] + 0.01085 capacity pm_folding [cytoplasm] + 0.01085 capacity pm_tom_translocation [cytoplasm] + 0.217 ADP [mitochondrion] + 0.217 phosphate [mitochondrion] + 0.217 H+ [mitochondrion] + 0.01085 capacity pm_tim23_translocation [cytoplasm] + macromolecule YNL306W (P42847) [mitochondrion]. production reaction for YNL306W (µmol), no gene assigned.
- 0.018 Ala-tRNA(Ala) + 0.668 GTP + 1.002 H2O + 0.008 Cys-tRNA(Cys) + 0.02 Asp-tRNA(Asp) + 0.021 Glu-tRNA(Glu) + 0.014 Phe-tRNA(Phe) + 0.011 Gly-tRNA(Gly) + 0.011 His-tRNA(His) + 0.024 Ile-tRNA(Ile) + 0.016 Lys-tRNA(Lys) + 0.033 Leu-tRNA(Leu) + 0.004 Met-tRNA(Met) + 0.021 Asn-tRNA(Asn) + 0.016 Pro-tRNA(Pro) + 0.016 Gln-tRNA(Gln) + 0.017 Arg-tRNA(Arg) + 0.028 Ser-tRNA(Ser) + 0.021 Thr-tRNA(Thr) + 0.018 Val-tRNA(Val) + 0.004 Trp-tRNA(Trp) + 0.013 Tyr-tRNA(Tyr) + 0.334 ATP → 0.018 tRNA(Ala) + 0.668 GDP + 1.002 phosphate + 1.336 H+ + 0.008 tRNA(Cys) + 0.02 tRNA(Asp) + 0.021 tRNA(Glu) + 0.014 tRNA(Phe) + 0.011 tRNA(Gly) + 0.011 tRNA(His) + 0.024 tRNA(Ile) + 0.016 tRNA(Lys) + 0.033 tRNA(Leu) + 0.004 tRNA(Met) + 0.021 tRNA(Asn) + 0.016 tRNA(Pro) + 0.016 tRNA(Gln) + 0.017 tRNA(Arg) + 0.028 tRNA(Ser) + 0.021 tRNA(Thr) + 0.018 tRNA(Val) + 0.004 tRNA(Trp) + 0.013 tRNA(Tyr) + 0.334 capacity pm_translation + 0.334 ADP + 0.0167 capacity pm_folding + macromolecule YNL316C (P32452) in the cytoplasm. production reaction for YNL316C (µmol), no gene assigned.
- macromolecule YNL316C (P32452) [cytoplasm] + 431.432 fwd efficiency PPNDH_enzyme [cytoplasm] → 0.334 compartment density for c [cytoplasm] + 0.334 compartment density for cell [cell]. PPNDH_enzyme concentration (µmol), encoded by PHA2 [YNL316C].
- 0.022 Ala-tRNA(Ala) [cytoplasm] + 1.08 GTP [cytoplasm] + 3.78 H2O [cytoplasm] + 0.01 Cys-tRNA(Cys) [cytoplasm] + 0.017 Asp-tRNA(Asp) [cytoplasm] + 0.023 Glu-tRNA(Glu) [cytoplasm] + 0.037 Phe-tRNA(Phe) [cytoplasm] + 0.043 Gly-tRNA(Gly) [cytoplasm] + 0.007 His-tRNA(His) [cytoplasm] + 0.068 Ile-tRNA(Ile) [cytoplasm] + 0.027 Lys-tRNA(Lys) [cytoplasm] + 0.054 Leu-tRNA(Leu) [cytoplasm] + 0.018 Met-tRNA(Met) [cytoplasm] + 0.029 Asn-tRNA(Asn) [cytoplasm] + 0.017 Pro-tRNA(Pro) [cytoplasm] + 0.014 Gln-tRNA(Gln) [cytoplasm] + 0.014 Arg-tRNA(Arg) [cytoplasm] + 0.036 Ser-tRNA(Ser) [cytoplasm] + 0.037 Thr-tRNA(Thr) [cytoplasm] + 0.032 Val-tRNA(Val) [cytoplasm] + 0.011 Trp-tRNA(Trp) [cytoplasm] + 0.024 Tyr-tRNA(Tyr) [cytoplasm] + 2.7 ATP [cytoplasm] + 0.001 GPI anchored protein (1 short and 1 long chain FAs) [endoplasmic reticulum] + 0.002 protein N-glycosylated [cell envelope] → 0.022 tRNA(Ala) [cytoplasm] + 1.08 GDP [cytoplasm] + 3.78 phosphate [cytoplasm] + 4.32 H+ [cytoplasm] + 0.01 tRNA(Cys) [cytoplasm] + 0.017 tRNA(Asp) [cytoplasm] + 0.023 tRNA(Glu) [cytoplasm] + 0.037 tRNA(Phe) [cytoplasm] + 0.043 tRNA(Gly) [cytoplasm] + 0.007 tRNA(His) [cytoplasm] + 0.068 tRNA(Ile) [cytoplasm] + 0.027 tRNA(Lys) [cytoplasm] + 0.054 tRNA(Leu) [cytoplasm] + 0.018 tRNA(Met) [cytoplasm] + 0.029 tRNA(Asn) [cytoplasm] + 0.017 tRNA(Pro) [cytoplasm] + 0.014 tRNA(Gln) [cytoplasm] + 0.014 tRNA(Arg) [cytoplasm] + 0.036 tRNA(Ser) [cytoplasm] + 0.037 tRNA(Thr) [cytoplasm] + 0.032 tRNA(Val) [cytoplasm] + 0.011 tRNA(Trp) [cytoplasm] + 0.024 tRNA(Tyr) [cytoplasm] + 0.54 capacity pm_translation [cytoplasm] + 2.7 ADP [cytoplasm] + 0.027 capacity pm_folding [cytoplasm] + 0.003 protein [endoplasmic reticulum] + 0.54 capacity pm_secretion [cytoplasm] + macromolecule YNL318C (P42833) [cell envelope]. production reaction for YNL318C (µmol), no gene assigned.
- macromolecule YNL318C (P42833) [cell envelope] → 0.54 compartment density for ce [cell envelope] + 0.54 compartment density for cell [cell]. GALt2_iso4_enzyme concentration (µmol), encoded by HXT14 [YNL318C].
- 0.035 Ala-tRNA(Ala) [cytoplasm] + 1.758 GTP [cytoplasm] + 2.637 H2O [cytoplasm] + 0.011 Cys-tRNA(Cys) [cytoplasm] + 0.069 Asp-tRNA(Asp) [cytoplasm] + 0.053 Glu-tRNA(Glu) [cytoplasm] + 0.045 Phe-tRNA(Phe) [cytoplasm] + 0.046 Gly-tRNA(Gly) [cytoplasm] + 0.024 His-tRNA(His) [cytoplasm] + 0.072 Ile-tRNA(Ile) [cytoplasm] + 0.056 Lys-tRNA(Lys) [cytoplasm] + 0.076 Leu-tRNA(Leu) [cytoplasm] + 0.02 Met-tRNA(Met) [cytoplasm] + 0.054 Asn-tRNA(Asn) [cytoplasm] + 0.028 Pro-tRNA(Pro) [cytoplasm] + 0.028 Gln-tRNA(Gln) [cytoplasm] + 0.04 Arg-tRNA(Arg) [cytoplasm] + 0.059 Ser-tRNA(Ser) [cytoplasm] + 0.061 Thr-tRNA(Thr) [cytoplasm] + 0.043 Val-tRNA(Val) [cytoplasm] + 0.014 Trp-tRNA(Trp) [cytoplasm] + 0.045 Tyr-tRNA(Tyr) [cytoplasm] + 0.001 Mg(2+) [cytoplasm] + 0.879 ATP [cytoplasm] → 0.035 tRNA(Ala) [cytoplasm] + 1.758 GDP [cytoplasm] + 2.637 phosphate [cytoplasm] + 3.516 H+ [cytoplasm] + 0.011 tRNA(Cys) [cytoplasm] + 0.069 tRNA(Asp) [cytoplasm] + 0.053 tRNA(Glu) [cytoplasm] + 0.045 tRNA(Phe) [cytoplasm] + 0.046 tRNA(Gly) [cytoplasm] + 0.024 tRNA(His) [cytoplasm] + 0.072 tRNA(Ile) [cytoplasm] + 0.056 tRNA(Lys) [cytoplasm] + 0.076 tRNA(Leu) [cytoplasm] + 0.02 tRNA(Met) [cytoplasm] + 0.054 tRNA(Asn) [cytoplasm] + 0.028 tRNA(Pro) [cytoplasm] + 0.028 tRNA(Gln) [cytoplasm] + 0.04 tRNA(Arg) [cytoplasm] + 0.059 tRNA(Ser) [cytoplasm] + 0.061 tRNA(Thr) [cytoplasm] + 0.043 tRNA(Val) [cytoplasm] + 0.014 tRNA(Trp) [cytoplasm] + 0.045 tRNA(Tyr) [cytoplasm] + 0.879 capacity pm_translation [cytoplasm] + 0.879 ADP [cytoplasm] + 0.04395 capacity pm_folding [cytoplasm] + macromolecule YNL325C (P42837) [vacuole]. production reaction for YNL325C (µmol), no gene assigned.
- 0.028 Ala-tRNA(Ala) + 0.752 GTP + 1.128 H2O + 0.002 Cys-tRNA(Cys) + 0.019 Asp-tRNA(Asp) + 0.028 Glu-tRNA(Glu) + 0.014 Phe-tRNA(Phe) + 0.032 Gly-tRNA(Gly) + 0.008 His-tRNA(His) + 0.027 Ile-tRNA(Ile) + 0.027 Lys-tRNA(Lys) + 0.031 Leu-tRNA(Leu) + 0.011 Met-tRNA(Met) + 0.013 Asn-tRNA(Asn) + 0.016 Pro-tRNA(Pro) + 0.011 Gln-tRNA(Gln) + 0.017 Arg-tRNA(Arg) + 0.029 Ser-tRNA(Ser) + 0.018 Thr-tRNA(Thr) + 0.023 Val-tRNA(Val) + 0.009 Trp-tRNA(Trp) + 0.013 Tyr-tRNA(Tyr) + 0.376 ATP → 0.028 tRNA(Ala) + 0.752 GDP + 1.128 phosphate + 1.504 H+ + 0.002 tRNA(Cys) + 0.019 tRNA(Asp) + 0.028 tRNA(Glu) + 0.014 tRNA(Phe) + 0.032 tRNA(Gly) + 0.008 tRNA(His) + 0.027 tRNA(Ile) + 0.027 tRNA(Lys) + 0.031 tRNA(Leu) + 0.011 tRNA(Met) + 0.013 tRNA(Asn) + 0.016 tRNA(Pro) + 0.011 tRNA(Gln) + 0.017 tRNA(Arg) + 0.029 tRNA(Ser) + 0.018 tRNA(Thr) + 0.023 tRNA(Val) + 0.009 tRNA(Trp) + 0.013 tRNA(Tyr) + 0.376 capacity pm_translation + 0.376 ADP + 0.0188 capacity pm_folding + macromolecule YNL331C (P42884) in the cytoplasm. production reaction for YNL331C (µmol), no gene assigned.
- macromolecule YNL331C (P42884) [cytoplasm] + 14.832 fwd efficiency 4MBZALDH_iso4_enzyme [cytoplasm] + 14.832 rev efficiency 4MBZALDH_iso4_enzyme [cytoplasm] → 0.376 compartment density for c [cytoplasm] + 0.376 compartment density for cell [cell]. 4MBZALDH_iso4_enzyme concentration (µmol), encoded by AAD14 [YNL331C].
- macromolecule YNL331C (P42884) [cytoplasm] + 20.412 fwd efficiency r_4175_iso4_enzyme [cytoplasm] + 20.412 rev efficiency r_4175_iso4_enzyme [cytoplasm] → 0.376 compartment density for c [cytoplasm] + 0.376 compartment density for cell [cell]. r_4175_iso4_enzyme concentration (µmol), encoded by AAD14 [YNL331C].
- macromolecule YNL331C (P42884) [cytoplasm] + 16.956 fwd efficiency 3MBZALDH_iso4_enzyme [cytoplasm] + 16.956 rev efficiency 3MBZALDH_iso4_enzyme [cytoplasm] → 0.376 compartment density for c [cytoplasm] + 0.376 compartment density for cell [cell]. 3MBZALDH_iso4_enzyme concentration (µmol), encoded by AAD14 [YNL331C].
- macromolecule YNL331C (P42884) [cytoplasm] + 14.832 fwd efficiency r_4178_iso4_enzyme [cytoplasm] + 14.832 rev efficiency r_4178_iso4_enzyme [cytoplasm] → 0.376 compartment density for c [cytoplasm] + 0.376 compartment density for cell [cell]. r_4178_iso4_enzyme concentration (µmol), encoded by AAD14 [YNL331C].
- macromolecule YNL331C (P42884) [cytoplasm] + 16.074 fwd efficiency r_4176_iso4_enzyme [cytoplasm] + 16.074 rev efficiency r_4176_iso4_enzyme [cytoplasm] → 0.376 compartment density for c [cytoplasm] + 0.376 compartment density for cell [cell]. r_4176_iso4_enzyme concentration (µmol), encoded by AAD14 [YNL331C].
- macromolecule YNL331C (P42884) [cytoplasm] + 16.956 fwd efficiency BZALDH_iso4_enzyme [cytoplasm] + 16.956 rev efficiency BZALDH_iso4_enzyme [cytoplasm] → 0.376 compartment density for c [cytoplasm] + 0.376 compartment density for cell [cell]. BZALDH_iso4_enzyme concentration (µmol), encoded by AAD14 [YNL331C].
- 0.034 Ala-tRNA(Ala) + 0.596 GTP + 0.894 H2O + 0.005 Cys-tRNA(Cys) + 0.015 Asp-tRNA(Asp) + 0.026 Glu-tRNA(Glu) + 0.008 Phe-tRNA(Phe) + 0.026 Gly-tRNA(Gly) + 0.006 His-tRNA(His) + 0.023 Ile-tRNA(Ile) + 0.022 Lys-tRNA(Lys) + 0.023 Leu-tRNA(Leu) + 0.012 Met-tRNA(Met) + 0.007 Asn-tRNA(Asn) + 0.011 Pro-tRNA(Pro) + 0.01 Gln-tRNA(Gln) + 0.011 Arg-tRNA(Arg) + 0.016 Ser-tRNA(Ser) + 0.014 Thr-tRNA(Thr) + 0.024 Val-tRNA(Val) + 0.002 Trp-tRNA(Trp) + 0.003 Tyr-tRNA(Tyr) + 0.298 ATP → 0.034 tRNA(Ala) + 0.596 GDP + 0.894 phosphate + 1.192 H+ + 0.005 tRNA(Cys) + 0.015 tRNA(Asp) + 0.026 tRNA(Glu) + 0.008 tRNA(Phe) + 0.026 tRNA(Gly) + 0.006 tRNA(His) + 0.023 tRNA(Ile) + 0.022 tRNA(Lys) + 0.023 tRNA(Leu) + 0.012 tRNA(Met) + 0.007 tRNA(Asn) + 0.011 tRNA(Pro) + 0.01 tRNA(Gln) + 0.011 tRNA(Arg) + 0.016 tRNA(Ser) + 0.014 tRNA(Thr) + 0.024 tRNA(Val) + 0.002 tRNA(Trp) + 0.003 tRNA(Tyr) + 0.298 capacity pm_translation + 0.298 ADP + 0.0149 capacity pm_folding + macromolecule YNL333W (P53824) in the cytoplasm. production reaction for YNL333W (µmol), no gene assigned.
- 6 macromolecule YNL333W (P53824) [cytoplasm] + macromolecule YNL334C (P53823) [cytoplasm] + 4.05 fwd efficiency PYDXS_iso2_enzyme [cytoplasm] + 4.05 rev efficiency PYDXS_iso2_enzyme [cytoplasm] → 2.01 compartment density for c [cytoplasm] + 2.01 compartment density for cell [cell]. PYDXS_iso2_enzyme concentration (µmol), encoded by SNZ2 [YNL333W] and SNO2 [YNL334C].
- 0.016 Ala-tRNA(Ala) + 0.444 GTP + 0.666 H2O + 0.005 Cys-tRNA(Cys) + 0.012 Asp-tRNA(Asp) + 0.015 Glu-tRNA(Glu) + 0.013 Phe-tRNA(Phe) + 0.011 Gly-tRNA(Gly) + 0.007 His-tRNA(His) + 0.016 Ile-tRNA(Ile) + 0.017 Lys-tRNA(Lys) + 0.019 Leu-tRNA(Leu) + 0.004 Met-tRNA(Met) + 0.013 Asn-tRNA(Asn) + 0.007 Pro-tRNA(Pro) + 0.01 Gln-tRNA(Gln) + 0.009 Arg-tRNA(Arg) + 0.011 Ser-tRNA(Ser) + 0.01 Thr-tRNA(Thr) + 0.019 Val-tRNA(Val) + 0.002 Trp-tRNA(Trp) + 0.006 Tyr-tRNA(Tyr) + 0.222 ATP → 0.016 tRNA(Ala) + 0.444 GDP + 0.666 phosphate + 0.888 H+ + 0.005 tRNA(Cys) + 0.012 tRNA(Asp) + 0.015 tRNA(Glu) + 0.013 tRNA(Phe) + 0.011 tRNA(Gly) + 0.007 tRNA(His) + 0.016 tRNA(Ile) + 0.017 tRNA(Lys) + 0.019 tRNA(Leu) + 0.004 tRNA(Met) + 0.013 tRNA(Asn) + 0.007 tRNA(Pro) + 0.01 tRNA(Gln) + 0.009 tRNA(Arg) + 0.011 tRNA(Ser) + 0.01 tRNA(Thr) + 0.019 tRNA(Val) + 0.002 tRNA(Trp) + 0.006 tRNA(Tyr) + 0.222 capacity pm_translation + 0.222 ADP + 0.0111 capacity pm_folding + macromolecule YNL334C (P53823) in the cytoplasm. production reaction for YNL334C (µmol), no gene assigned.
- macromolecule YNL334C (P53823) [cytoplasm] + 31.518 fwd efficiency GLUN_iso2_enzyme [cytoplasm] → 0.222 compartment density for c [cytoplasm] + 0.222 compartment density for cell [cell]. GLUN_iso2_enzyme concentration (µmol), encoded by SNO2 [YNL334C].
- macromolecule YNL334C (P53823) [cytoplasm] + 12.69 fwd efficiency r_4211_iso2_enzyme [cytoplasm] + 12.69 rev efficiency r_4211_iso2_enzyme [cytoplasm] → 0.222 compartment density for c [cytoplasm] + 0.222 compartment density for cell [cell]. r_4211_iso2_enzyme concentration (µmol), encoded by SNO2 [YNL334C].
- 0.018 Ala-tRNA(Ala) + 0.45 GTP + 0.675 H2O + 0.003 Cys-tRNA(Cys) + 0.014 Asp-tRNA(Asp) + 0.011 Glu-tRNA(Glu) + 0.009 Phe-tRNA(Phe) + 0.012 Gly-tRNA(Gly) + 0.006 His-tRNA(His) + 0.014 Ile-tRNA(Ile) + 0.007 Lys-tRNA(Lys) + 0.019 Leu-tRNA(Leu) + 0.003 Met-tRNA(Met) + 0.012 Asn-tRNA(Asn) + 0.011 Pro-tRNA(Pro) + 0.008 Gln-tRNA(Gln) + 0.013 Arg-tRNA(Arg) + 0.013 Ser-tRNA(Ser) + 0.02 Thr-tRNA(Thr) + 0.02 Val-tRNA(Val) + 0.003 Trp-tRNA(Trp) + 0.009 Tyr-tRNA(Tyr) + 0.001 Zn(2+) + 0.225 ATP → 0.018 tRNA(Ala) + 0.45 GDP + 0.675 phosphate + 0.9 H+ + 0.003 tRNA(Cys) + 0.014 tRNA(Asp) + 0.011 tRNA(Glu) + 0.009 tRNA(Phe) + 0.012 tRNA(Gly) + 0.006 tRNA(His) + 0.014 tRNA(Ile) + 0.007 tRNA(Lys) + 0.019 tRNA(Leu) + 0.003 tRNA(Met) + 0.012 tRNA(Asn) + 0.011 tRNA(Pro) + 0.008 tRNA(Gln) + 0.013 tRNA(Arg) + 0.013 tRNA(Ser) + 0.02 tRNA(Thr) + 0.02 tRNA(Val) + 0.003 tRNA(Trp) + 0.009 tRNA(Tyr) + 0.225 capacity pm_translation + 0.225 ADP + 0.01125 capacity pm_folding + macromolecule YNL335W (P0CH64) in the cytoplasm. production reaction for YNL335W (µmol), no gene assigned.
- macromolecule YNL335W (P0CH64) [cytoplasm] + 34.668 fwd efficiency r_4210_iso2_enzyme [cytoplasm] + 34.668 rev efficiency r_4210_iso2_enzyme [cytoplasm] → 0.225 compartment density for c [cytoplasm] + 0.225 compartment density for cell [cell]. r_4210_iso2_enzyme concentration (µmol), encoded by DDI2 [YNL335W].
- 0.041 Ala-tRNA(Ala) [cytoplasm] + 0.958 GTP [cytoplasm] + 1.916 H2O [cytoplasm] + 0.001 Cys-tRNA(Cys) [cytoplasm] + 0.019 Asp-tRNA(Asp) [cytoplasm] + 0.039 Glu-tRNA(Glu) [cytoplasm] + 0.018 Phe-tRNA(Phe) [cytoplasm] + 0.035 Gly-tRNA(Gly) [cytoplasm] + 0.013 His-tRNA(His) [cytoplasm] + 0.025 Ile-tRNA(Ile) [cytoplasm] + 0.039 Lys-tRNA(Lys) [cytoplasm] + 0.057 Leu-tRNA(Leu) [cytoplasm] + 0.005 Met-tRNA(Met) [cytoplasm] + 0.013 Asn-tRNA(Asn) [cytoplasm] + 0.023 Pro-tRNA(Pro) [cytoplasm] + 0.015 Gln-tRNA(Gln) [cytoplasm] + 0.021 Arg-tRNA(Arg) [cytoplasm] + 0.036 Ser-tRNA(Ser) [cytoplasm] + 0.026 Thr-tRNA(Thr) [cytoplasm] + 0.027 Val-tRNA(Val) [cytoplasm] + 0.006 Trp-tRNA(Trp) [cytoplasm] + 0.02 Tyr-tRNA(Tyr) [cytoplasm] + 0.958 ATP [cytoplasm] + 0.479 ATP [mitochondrion] + 0.479 H2O [mitochondrion] → 0.041 tRNA(Ala) [cytoplasm] + 0.958 GDP [cytoplasm] + 1.916 phosphate [cytoplasm] + 2.395 H+ [cytoplasm] + 0.001 tRNA(Cys) [cytoplasm] + 0.019 tRNA(Asp) [cytoplasm] + 0.039 tRNA(Glu) [cytoplasm] + 0.018 tRNA(Phe) [cytoplasm] + 0.035 tRNA(Gly) [cytoplasm] + 0.013 tRNA(His) [cytoplasm] + 0.025 tRNA(Ile) [cytoplasm] + 0.039 tRNA(Lys) [cytoplasm] + 0.057 tRNA(Leu) [cytoplasm] + 0.005 tRNA(Met) [cytoplasm] + 0.013 tRNA(Asn) [cytoplasm] + 0.023 tRNA(Pro) [cytoplasm] + 0.015 tRNA(Gln) [cytoplasm] + 0.021 tRNA(Arg) [cytoplasm] + 0.036 tRNA(Ser) [cytoplasm] + 0.026 tRNA(Thr) [cytoplasm] + 0.027 tRNA(Val) [cytoplasm] + 0.006 tRNA(Trp) [cytoplasm] + 0.02 tRNA(Tyr) [cytoplasm] + 0.479 capacity pm_translation [cytoplasm] + 0.958 ADP [cytoplasm] + 0.02395 capacity pm_folding [cytoplasm] + 0.02395 capacity pm_tom_translocation [cytoplasm] + 0.479 ADP [mitochondrion] + 0.479 phosphate [mitochondrion] + 0.479 H+ [mitochondrion] + 0.02395 capacity pm_tim23_translocation [cytoplasm] + macromolecule YNR001C (P00890) [mitochondrion]. production reaction for YNR001C (µmol), no gene assigned.
- macromolecule YNR001C (P00890) [mitochondrion] + 65.8456 fwd efficiency CSm_iso1_enzyme [cytoplasm] → 0.479 compartment density for m [mitochondrion] + 0.479 compartment density for cell [cell]. CSm_iso1_enzyme concentration (µmol), encoded by CIT1 [YNR001C].
- 0.015 Ala-tRNA(Ala) [cytoplasm] + 0.634 GTP [cytoplasm] + 0.951 H2O [cytoplasm] + 0.003 Cys-tRNA(Cys) [cytoplasm] + 0.013 Asp-tRNA(Asp) [cytoplasm] + 0.03 Glu-tRNA(Glu) [cytoplasm] + 0.016 Phe-tRNA(Phe) [cytoplasm] + 0.017 Gly-tRNA(Gly) [cytoplasm] + 0.005 His-tRNA(His) [cytoplasm] + 0.02 Ile-tRNA(Ile) [cytoplasm] + 0.027 Lys-tRNA(Lys) [cytoplasm] + 0.031 Leu-tRNA(Leu) [cytoplasm] + 0.01 Met-tRNA(Met) [cytoplasm] + 0.018 Asn-tRNA(Asn) [cytoplasm] + 0.009 Pro-tRNA(Pro) [cytoplasm] + 0.017 Gln-tRNA(Gln) [cytoplasm] + 0.007 Arg-tRNA(Arg) [cytoplasm] + 0.025 Ser-tRNA(Ser) [cytoplasm] + 0.018 Thr-tRNA(Thr) [cytoplasm] + 0.021 Val-tRNA(Val) [cytoplasm] + 0.004 Trp-tRNA(Trp) [cytoplasm] + 0.011 Tyr-tRNA(Tyr) [cytoplasm] + 0.317 ATP [cytoplasm] → 0.015 tRNA(Ala) [cytoplasm] + 0.634 GDP [cytoplasm] + 0.951 phosphate [cytoplasm] + 1.268 H+ [cytoplasm] + 0.003 tRNA(Cys) [cytoplasm] + 0.013 tRNA(Asp) [cytoplasm] + 0.03 tRNA(Glu) [cytoplasm] + 0.016 tRNA(Phe) [cytoplasm] + 0.017 tRNA(Gly) [cytoplasm] + 0.005 tRNA(His) [cytoplasm] + 0.02 tRNA(Ile) [cytoplasm] + 0.027 tRNA(Lys) [cytoplasm] + 0.031 tRNA(Leu) [cytoplasm] + 0.01 tRNA(Met) [cytoplasm] + 0.018 tRNA(Asn) [cytoplasm] + 0.009 tRNA(Pro) [cytoplasm] + 0.017 tRNA(Gln) [cytoplasm] + 0.007 tRNA(Arg) [cytoplasm] + 0.025 tRNA(Ser) [cytoplasm] + 0.018 tRNA(Thr) [cytoplasm] + 0.021 tRNA(Val) [cytoplasm] + 0.004 tRNA(Trp) [cytoplasm] + 0.011 tRNA(Tyr) [cytoplasm] + 0.317 capacity pm_translation [cytoplasm] + 0.317 ADP [cytoplasm] + 0.01585 capacity pm_folding [cytoplasm] + macromolecule YNR003C (P32910) [nucleus]. production reaction for YNR003C (µmol), no gene assigned.
- 0.034 Ala-tRNA(Ala) [cytoplasm] + 1.322 GTP [cytoplasm] + 1.983 H2O [cytoplasm] + 0.005 Cys-tRNA(Cys) [cytoplasm] + 0.044 Asp-tRNA(Asp) [cytoplasm] + 0.041 Glu-tRNA(Glu) [cytoplasm] + 0.031 Phe-tRNA(Phe) [cytoplasm] + 0.054 Gly-tRNA(Gly) [cytoplasm] + 0.022 His-tRNA(His) [cytoplasm] + 0.037 Ile-tRNA(Ile) [cytoplasm] + 0.039 Lys-tRNA(Lys) [cytoplasm] + 0.055 Leu-tRNA(Leu) [cytoplasm] + 0.022 Met-tRNA(Met) [cytoplasm] + 0.041 Asn-tRNA(Asn) [cytoplasm] + 0.027 Pro-tRNA(Pro) [cytoplasm] + 0.022 Gln-tRNA(Gln) [cytoplasm] + 0.037 Arg-tRNA(Arg) [cytoplasm] + 0.051 Ser-tRNA(Ser) [cytoplasm] + 0.023 Thr-tRNA(Thr) [cytoplasm] + 0.036 Val-tRNA(Val) [cytoplasm] + 0.016 Trp-tRNA(Trp) [cytoplasm] + 0.024 Tyr-tRNA(Tyr) [cytoplasm] + 0.661 ATP [cytoplasm] → 0.034 tRNA(Ala) [cytoplasm] + 1.322 GDP [cytoplasm] + 1.983 phosphate [cytoplasm] + 2.644 H+ [cytoplasm] + 0.005 tRNA(Cys) [cytoplasm] + 0.044 tRNA(Asp) [cytoplasm] + 0.041 tRNA(Glu) [cytoplasm] + 0.031 tRNA(Phe) [cytoplasm] + 0.054 tRNA(Gly) [cytoplasm] + 0.022 tRNA(His) [cytoplasm] + 0.037 tRNA(Ile) [cytoplasm] + 0.039 tRNA(Lys) [cytoplasm] + 0.055 tRNA(Leu) [cytoplasm] + 0.022 tRNA(Met) [cytoplasm] + 0.041 tRNA(Asn) [cytoplasm] + 0.027 tRNA(Pro) [cytoplasm] + 0.022 tRNA(Gln) [cytoplasm] + 0.037 tRNA(Arg) [cytoplasm] + 0.051 tRNA(Ser) [cytoplasm] + 0.023 tRNA(Thr) [cytoplasm] + 0.036 tRNA(Val) [cytoplasm] + 0.016 tRNA(Trp) [cytoplasm] + 0.024 tRNA(Tyr) [cytoplasm] + 0.661 capacity pm_translation [cytoplasm] + 0.661 ADP [cytoplasm] + 0.03305 capacity pm_folding [cytoplasm] + macromolecule YNR008W (P40345) [endoplasmic reticulum]. production reaction for YNR008W (µmol), no gene assigned.
- macromolecule YNR008W (P40345) [endoplasmic reticulum] + 36.684 fwd efficiency r_2884_enzyme [cytoplasm] + 36.684 rev efficiency r_2884_enzyme [cytoplasm] → 0.661 compartment density for er [endoplasmic reticulum] + 0.661 compartment density for cell [cell]. r_2884_enzyme concentration (µmol), encoded by LRO1 [YNR008W].
- macromolecule YNR008W (P40345) [endoplasmic reticulum] + 36.684 fwd efficiency r_2897_enzyme [cytoplasm] + 36.684 rev efficiency r_2897_enzyme [cytoplasm] → 0.661 compartment density for er [endoplasmic reticulum] + 0.661 compartment density for cell [cell]. r_2897_enzyme concentration (µmol), encoded by LRO1 [YNR008W].
- macromolecule YNR008W (P40345) [endoplasmic reticulum] + 36.684 fwd efficiency r_2904_enzyme [cytoplasm] + 36.684 rev efficiency r_2904_enzyme [cytoplasm] → 0.661 compartment density for er [endoplasmic reticulum] + 0.661 compartment density for cell [cell]. r_2904_enzyme concentration (µmol), encoded by LRO1 [YNR008W].
- macromolecule YNR008W (P40345) [endoplasmic reticulum] + 36.684 fwd efficiency r_2980_enzyme [cytoplasm] + 36.684 rev efficiency r_2980_enzyme [cytoplasm] → 0.661 compartment density for er [endoplasmic reticulum] + 0.661 compartment density for cell [cell]. r_2980_enzyme concentration (µmol), encoded by LRO1 [YNR008W].
- macromolecule YNR008W (P40345) [endoplasmic reticulum] + 36.684 fwd efficiency r_2988_enzyme [cytoplasm] + 36.684 rev efficiency r_2988_enzyme [cytoplasm] → 0.661 compartment density for er [endoplasmic reticulum] + 0.661 compartment density for cell [cell]. r_2988_enzyme concentration (µmol), encoded by LRO1 [YNR008W].
- macromolecule YNR008W (P40345) [endoplasmic reticulum] + 36.684 fwd efficiency r_2916_enzyme [cytoplasm] + 36.684 rev efficiency r_2916_enzyme [cytoplasm] → 0.661 compartment density for er [endoplasmic reticulum] + 0.661 compartment density for cell [cell]. r_2916_enzyme concentration (µmol), encoded by LRO1 [YNR008W].
- macromolecule YNR008W (P40345) [endoplasmic reticulum] + 36.684 fwd efficiency r_2885_enzyme [cytoplasm] + 36.684 rev efficiency r_2885_enzyme [cytoplasm] → 0.661 compartment density for er [endoplasmic reticulum] + 0.661 compartment density for cell [cell]. r_2885_enzyme concentration (µmol), encoded by LRO1 [YNR008W].
- macromolecule YNR008W (P40345) [endoplasmic reticulum] + 36.684 fwd efficiency r_2910_enzyme [cytoplasm] + 36.684 rev efficiency r_2910_enzyme [cytoplasm] → 0.661 compartment density for er [endoplasmic reticulum] + 0.661 compartment density for cell [cell]. r_2910_enzyme concentration (µmol), encoded by LRO1 [YNR008W].
- macromolecule YNR008W (P40345) [endoplasmic reticulum] + 36.684 fwd efficiency r_3008_enzyme [cytoplasm] + 36.684 rev efficiency r_3008_enzyme [cytoplasm] → 0.661 compartment density for er [endoplasmic reticulum] + 0.661 compartment density for cell [cell]. r_3008_enzyme concentration (µmol), encoded by LRO1 [YNR008W].
- macromolecule YNR008W (P40345) [endoplasmic reticulum] + 36.684 fwd efficiency r_2981_enzyme [cytoplasm] + 36.684 rev efficiency r_2981_enzyme [cytoplasm] → 0.661 compartment density for er [endoplasmic reticulum] + 0.661 compartment density for cell [cell]. r_2981_enzyme concentration (µmol), encoded by LRO1 [YNR008W].
- macromolecule YNR008W (P40345) [endoplasmic reticulum] + 36.684 fwd efficiency r_2898_enzyme [cytoplasm] + 36.684 rev efficiency r_2898_enzyme [cytoplasm] → 0.661 compartment density for er [endoplasmic reticulum] + 0.661 compartment density for cell [cell]. r_2898_enzyme concentration (µmol), encoded by LRO1 [YNR008W].
- macromolecule YNR008W (P40345) [endoplasmic reticulum] + 36.684 fwd efficiency r_2989_enzyme [cytoplasm] + 36.684 rev efficiency r_2989_enzyme [cytoplasm] → 0.661 compartment density for er [endoplasmic reticulum] + 0.661 compartment density for cell [cell]. r_2989_enzyme concentration (µmol), encoded by LRO1 [YNR008W].
- macromolecule YNR008W (P40345) [endoplasmic reticulum] + 36.684 fwd efficiency r_2948_enzyme [cytoplasm] + 36.684 rev efficiency r_2948_enzyme [cytoplasm] → 0.661 compartment density for er [endoplasmic reticulum] + 0.661 compartment density for cell [cell]. r_2948_enzyme concentration (µmol), encoded by LRO1 [YNR008W].
- macromolecule YNR008W (P40345) [endoplasmic reticulum] + 36.684 fwd efficiency r_2943_enzyme [cytoplasm] + 36.684 rev efficiency r_2943_enzyme [cytoplasm] → 0.661 compartment density for er [endoplasmic reticulum] + 0.661 compartment density for cell [cell]. r_2943_enzyme concentration (µmol), encoded by LRO1 [YNR008W].